Glycolysis / Gluconeogenesis in Lacticaseibacillus rhamnosus
Subsystem of Lactobacillus rhamnosus strain Lr071 (Tjmoutinho/Lactobacillus), a genome-scale metabolic model of Lacticaseibacillus rhamnosus. It holds 23 reactions and 38 genes.
The model file names no subsystems; reactions are grouped by the subsystem or pathway that their identifiers have in BiGG, VMH, KEGG or MetaCyc, so a group may be only a fragment of its pathway.

1. ATP:oxaloacetate carboxy-lyase (transphosphorylating;phosphoenolpyruvate-forming) (rxn00247_c), EC 4.1.1.49
   ATP + Oxaloacetate -> ADP + CO2 + Phosphoenolpyruvate  (cytosol)
   Genes: 47715__SBML_DOT]SBML_DOT__peg_._1031

2. ITP:oxaloacetate carboxy-lyase (adding ITP; phosphoenolpyruvate-forming) (rxn00519_c), EC 4.1.1.32
   Oxaloacetate + ITP <-> CO2 + Phosphoenolpyruvate + IDP  (cytosol)
   Genes: 47715__SBML_DOT]SBML_DOT__peg_._882

3. ATP:pyruvate 2-O-phosphotransferase (rxn00148_c), EC 2.7.1.40
   ATP + Pyruvate <-> ADP + Phosphoenolpyruvate + H+  (cytosol)
   Genes: 47715__SBML_DOT]SBML_DOT__peg_._2712 or 47715__SBML_DOT]SBML_DOT__peg_._890

4. 2-phospho-D-glycerate hydro-lyase (phosphoenolpyruvate-forming) (rxn00459_c), EC 4.2.1.11
   2-Phospho-D-glycerate <-> H2O + Phosphoenolpyruvate  (cytosol)
   Genes: 47715__SBML_DOT]SBML_DOT__peg_._156

5. Salicin 6-phosphate glucohydrolase (rxn03482_c), EC 3.2.1.86
   H2O + Salicin-6P -> beta-D-Glucose 6-phosphate + Saligenin  (cytosol)
   Genes: (47715__SBML_DOT]SBML_DOT__peg_._1436 or 47715__SBML_DOT]SBML_DOT__peg_._2236 or 47715__SBML_DOT]SBML_DOT__peg_._2331 or 47715__SBML_DOT]SBML_DOT__peg_._2438 or 47715__SBML_DOT]SBML_DOT__peg_._2918 or 47715__SBML_DOT]SBML_DOT__peg_._728 or 47715__SBML_DOT]SBML_DOT__peg_._811 or 47715__SBML_DOT]SBML_DOT__peg_._812) or (47715__SBML_DOT]SBML_DOT__peg_._1436 or 47715__SBML_DOT]SBML_DOT__peg_._2236 or 47715__SBML_DOT]SBML_DOT__peg_._2331 or 47715__SBML_DOT]SBML_DOT__peg_._2438 or 47715__SBML_DOT]SBML_DOT__peg_._2918 or 47715__SBML_DOT]SBML_DOT__peg_._728 or 47715__SBML_DOT]SBML_DOT__peg_._811 or 47715__SBML_DOT]SBML_DOT__peg_._812)

6. beta-D-Glucose 6-phosphate ketol-isomerase (rxn02380_c), EC 5.3.1.9
   beta-D-Glucose 6-phosphate <-> D-fructose-6-phosphate  (cytosol)
   Genes: 47715__SBML_DOT]SBML_DOT__peg_._2471

7. ATP:beta-D-glucose 6-phosphotransferase (rxn01169_c), EC 2.7.1.1, 2.7.1.2
   ATP + beta-D-Glucose <-> ADP + H+ + beta-D-Glucose 6-phosphate  (cytosol)
   Genes: 47715__SBML_DOT]SBML_DOT__peg_._2823

8. alpha-D-Glucose 6-phosphate ketol-isomerase (rxn01977_c), EC 5.1.3.15, 5.3.1.9
   D-glucose-6-phosphate <-> beta-D-Glucose 6-phosphate  (cytosol)
   Genes: 47715__SBML_DOT]SBML_DOT__peg_._2471

9. D-Glyceraldehyde-3-phosphate:NAD+ oxidoreductase(phosphorylating) (rxn00781_c), EC 1.2.1.12, 1.2.1.59
   NAD + Phosphate + Glyceraldehyde3-phosphate <-> NADH + H+ + 1,3-Bisphospho-D-glycerate  (cytosol)
   Genes: 47715__SBML_DOT]SBML_DOT__peg_._3052

10. ATP:3-phospho-D-glycerate 1-phosphotransferase (rxn01100_c), EC 2.7.2.3
   ATP + 3-Phosphoglycerate <-> ADP + 1,3-Bisphospho-D-glycerate  (cytosol)
   Genes: 47715__SBML_DOT]SBML_DOT__peg_._158

11. 3-phospho-D-glycerate 1,2-phosphomutase (rxn01216_c), EC 5.4.2.1, 5.4.2.4
   H+ + 1,3-Bisphospho-D-glycerate <-> DPG  (cytosol)
   Genes: 47715__SBML_DOT]SBML_DOT__peg_._1077

12. GTP:oxaloacetate carboxy-lyase (adding GTP;phosphoenolpyruvate-forming) (rxn00305_c), EC 4.1.1.32
   Oxaloacetate + GTP -> CO2 + GDP + Phosphoenolpyruvate  (cytosol)
   Genes: 47715__SBML_DOT]SBML_DOT__peg_._882

13. (S)-Lactate:NAD+ oxidoreductase (rxn00499_c), EC 1.1.1.27
   NAD + L-Lactate <-> NADH + Pyruvate + H+  (cytosol)
   Genes: (47715__SBML_DOT]SBML_DOT__peg_._1971 or 47715__SBML_DOT]SBML_DOT__peg_._2297 or 47715__SBML_DOT]SBML_DOT__peg_._342 or 47715__SBML_DOT]SBML_DOT__peg_._849) or (47715__SBML_DOT]SBML_DOT__peg_._1971 or 47715__SBML_DOT]SBML_DOT__peg_._2297 or 47715__SBML_DOT]SBML_DOT__peg_._342 or 47715__SBML_DOT]SBML_DOT__peg_._849)

14. pyruvate:thiamin diphosphate acetaldehydetransferase (decarboxylating) (rxn00011_c), EC 1.2.4.1, 2.2.1.6, 4.1.1.1
   Pyruvate + TPP + H+ -> CO2 + 2-Hydroxyethyl-ThPP  (cytosol)
   Genes: 47715__SBML_DOT]SBML_DOT__peg_._1034 or ((47715__SBML_DOT]SBML_DOT__peg_._2240 or 47715__SBML_DOT]SBML_DOT__peg_._2485) and 47715__SBML_DOT]SBML_DOT__peg_._2241)

15. 2-(alpha-Hydroxyethyl)thiamine diphosphate:lipoamide (rxn02342_c), EC 1.2.4.1
   Lipoamide + 2-Hydroxyethyl-ThPP <-> TPP + S-Acetyldihydrolipoamide  (cytosol)
   Genes: (47715__SBML_DOT]SBML_DOT__peg_._2240 or 47715__SBML_DOT]SBML_DOT__peg_._2485) and 47715__SBML_DOT]SBML_DOT__peg_._2241

16. acetyl-CoA:enzyme N6-(dihydrolipoyl)lysine S-acetyltransferase (rxn01871_c), EC 2.3.1.12
   Acetyl-CoA + Dihydrolipoamide <-> CoA + S-Acetyldihydrolipoamide  (cytosol)
   Genes: 47715__SBML_DOT]SBML_DOT__peg_._2242

17. D-glyceraldehyde-3-phosphate aldose-ketose-isomerase (rxn00747_c), EC 5.3.1.1
   Glyceraldehyde3-phosphate <-> Glycerone-phosphate  (cytosol)
   Genes: 47715__SBML_DOT]SBML_DOT__peg_._1004 or 47715__SBML_DOT]SBML_DOT__peg_._157

18. D-Glucose-1-phosphate:D-glucose-1-phosphate 6-phosphotransferase (rxn00705_c), EC 2.7.1.41
   2 H+ + 2 Glucose-1-phosphate <-> D-Glucose + alpha-D-glucose-1,6-biphosphate  (cytosol)
   Genes: 47715__SBML_DOT]SBML_DOT__peg_._1471 or 47715__SBML_DOT]SBML_DOT__peg_._1478

19. D-glucose 1-epimerase (rxn01171_c), EC 5.1.3.3
   D-Glucose <-> beta-D-Glucose  (cytosol)
   Genes: 47715__SBML_DOT]SBML_DOT__peg_._1085 or 47715__SBML_DOT]SBML_DOT__peg_._1185

20. Arbutin 6-phosphate glucohydrolase (rxn03481_c), EC 3.2.1.86
   H2O + Arbutin-6P -> Quinol + beta-D-Glucose 6-phosphate  (cytosol)
   Genes: (47715__SBML_DOT]SBML_DOT__peg_._1436 or 47715__SBML_DOT]SBML_DOT__peg_._2236 or 47715__SBML_DOT]SBML_DOT__peg_._2331 or 47715__SBML_DOT]SBML_DOT__peg_._2438 or 47715__SBML_DOT]SBML_DOT__peg_._2918 or 47715__SBML_DOT]SBML_DOT__peg_._728 or 47715__SBML_DOT]SBML_DOT__peg_._811 or 47715__SBML_DOT]SBML_DOT__peg_._812) or (47715__SBML_DOT]SBML_DOT__peg_._1436 or 47715__SBML_DOT]SBML_DOT__peg_._2236 or 47715__SBML_DOT]SBML_DOT__peg_._2331 or 47715__SBML_DOT]SBML_DOT__peg_._2438 or 47715__SBML_DOT]SBML_DOT__peg_._2918 or 47715__SBML_DOT]SBML_DOT__peg_._728 or 47715__SBML_DOT]SBML_DOT__peg_._811 or 47715__SBML_DOT]SBML_DOT__peg_._812)

21. 2-Phospho-D-glycerate 2,3-phosphomutase (rxn01106_c), EC 5.4.2.1, 5.4.2.11, 5.4.2.12
   2-Phospho-D-glycerate <-> 3-Phosphoglycerate  (cytosol)
   Genes: 47715__SBML_DOT]SBML_DOT__peg_._1790 or 47715__SBML_DOT]SBML_DOT__peg_._205

22. Ethanol:NAD+ oxidoreductase (rxn00543_c), EC 1.1.1.1, 1.1.1.71
   NAD + Ethanol <-> NADH + H+ + Acetaldehyde  (cytosol)
   Genes: (47715__SBML_DOT]SBML_DOT__peg_._1255 or 47715__SBML_DOT]SBML_DOT__peg_._2628) or (47715__SBML_DOT]SBML_DOT__peg_._1255 or 47715__SBML_DOT]SBML_DOT__peg_._2628)

23. alpha-D-Glucose 1-phosphate 1,6-phosphomutase (rxn00704_c), EC 5.4.2.2, 5.4.2.5
   Glucose-1-phosphate <-> D-glucose-6-phosphate  (cytosol)
   Genes: 47715__SBML_DOT]SBML_DOT__peg_._2803